reconC (resendislab/Modeling_Heterogeneity_Cancer_Metabolism_MICOM): Folate metabolism
Organism: Homo sapiens
14 reactions and 9 genes.

reaction | equation | compartment | EC | gene rule | PMID
formimidoyltransferase cyclodeaminase | 2 proton + 5-formimidoyltetrahydrofolate(2-) → ammonium + (6R)-5,10-methenyltetrahydrofolate | cytoplasm | 4.3.1.4 | FTCD [HGNC:3974] | 14697341
methenyltetrahydrofolate cyclohydrolase | water + (6R)-5,10-methenyltetrahydrofolate ⇌ 10-formyltetrahydrofolate(2-) + proton | cytoplasm | 3.5.4.9 | MTHFD1 [HGNC:7432] | 2786332
formyltetrahydrofolate dehydrogenase | 10-formyltetrahydrofolate(2-) + water + NADP(3-) → proton + NADPH(4-) + carbon dioxide + (6S)-5,6,7,8-tetrahydrofolate(2-) | cytoplasm | 1.5.1.6 | ALDH1L2 [HGNC:26777] or ALDH1L1 [HGNC:3978] | 2733692
dihydrofolate reductase | proton + NADPH(4-) + dihydrofolate(2-) ⇌ NADP(3-) + (6S)-5,6,7,8-tetrahydrofolate(2-) | cytoplasm | 1.5.1.3 | DHFR [HGNC:2861] | 6504041
folate reductase | NADPH(4-) + folic acid → NADP(3-) + dihydrofolate(2-) | cytoplasm | 1.5.1.3 | DHFR [HGNC:2861] | -
5,6,7,8-Tetrahydrofolate:NAD+ oxidoreductase One carbon pool by folate EC:1.5.1.3 | proton + NADH(2-) + dihydrofolate(2-) → NAD(1-) + (6S)-5,6,7,8-tetrahydrofolate(2-) | cytoplasm | 1.5.1.3 | DHFR [HGNC:2861] | 15153070, 1631094, 6882460
methylenetetrahydrofolate dehydrogenase (NAD) | NAD(1-) + (6R)-5,10-methylenetetrahydrofolate(2-) ⇌ NADH(2-) + (6R)-5,10-methenyltetrahydrofolate | cytoplasm | 1.5.1.5 | MTHFD2L [HGNC:31865] or MTHFD2 [HGNC:7434] | 2786332
Dihydrofolate:NAD+ oxidoreductase Folate biosynthesis EC:1.5.1.3 | NAD(1-) + dihydrofolate(2-) ⇌ NADH(2-) + folic acid | cytoplasm | 1.5.1.3 | DHFR [HGNC:2861] | 15153070, 1631094, 6882460
5-methyltetrahydrofolate:NAD+ oxidoreductase One carbon pool by folate / Methane metabolism EC:1.5.1.20 | NAD(1-) + 5-methyltetrahydrofolate(2-) ⇌ 2 proton + NADH(2-) + (6R)-5,10-methylenetetrahydrofolate(2-) | cytoplasm | 1.5.1.20 | MTHFR [HGNC:7436] | 1119805, 2383427
5,10-methylenetetrahydrofolatereductase (NADPH) | 2 proton + NADPH(4-) + (6R)-5,10-methylenetetrahydrofolate(2-) → NADP(3-) + 5-methyltetrahydrofolate(2-) | cytoplasm | 1.5.1.20 | MTHFR [HGNC:7436] | -
methylenetetrahydrofolate dehydrogenase (NAD), mitochondrial | NAD(1-) + (6R)-5,10-methylenetetrahydrofolate(2-) ⇌ NADH(2-) + (6R)-5,10-methenyltetrahydrofolate | mitochondrion | 1.5.1.5 | MTHFD2 [HGNC:7434] | 8218174
methenyltetrahydrifikate cyclohydrolase, mitochondrial | water + (6R)-5,10-methenyltetrahydrofolate ⇌ 10-formyltetrahydrofolate(2-) + proton | mitochondrion | 3.5.4.9 | MTHFD1L [HGNC:21055] or MTHFD2 [HGNC:7434] | 12937168
Dihydrofolate:NADP+ oxidoreductase One carbon pool by folate / Folate biosynthesis EC:1.5.1.3 | NADPH(4-) + folic acid → NADP(3-) + dihydrofolate(2-) | mitochondrion | 1.5.1.3 | - | 15153070, 16171773, 1631094, 4396284, 6882460, 962851
5,6,7,8-Tetrahydrofolate:NADP+ oxidoreductase One carbon pool by folate / Folate biosynthesis EC:1.5.1.3 | proton + NADPH(4-) + dihydrofolate(2-) → NADP(3-) + (6S)-5,6,7,8-tetrahydrofolate(2-) | mitochondrion | 1.5.1.3 | - | 15153070, 16171773, 1631094, 6882460, 962851

Genes: DHFR, FTCD, ALDH1L2, ALDH1L1, MTHFD1, MTHFD1L, MTHFD2, MTHFD2L, MTHFR